3,4,6-trichlorocatechol degradation in an organism or community that the file does not name
Subsystem of CAG-269_sp904384245 (ParkinsonLab/Chicken_microbiome), a genome-scale metabolic model of an organism or community that the file does not name. It holds 3 reactions and 1 gene.

1. 3-oxoadipate:NAD+ oxidoreductase (rxn02141_c0), EC 1.3.1.32
   H+ + NADH + Maleylacetate => NAD + 3-Oxoadipate  (cytosol)
   Genes: k141_343_1_1158
   KEGG R02988; MetaNetX MNXR107871

2. 3-oxoadipate:NADP+ oxidoreductase (rxn02142_c0), EC 1.3.1.32
   H+ + NADPH + Maleylacetate => NADP + 3-Oxoadipate  (cytosol)
   Genes: k141_343_1_1158
   KEGG R02989; MetaNetX MNXR107872

3. maleylacetate reductase (rxn16086_c0), EC 1.3.1.32
   H+ + NADH + 5-Methylmaleylacetate => NAD + 2-Methyl-3-oxoadipate  (cytosol)
   Genes: k141_343_1_1158